Pathway: Folate biosynthesis - Methylobacterium sp. NI91
KEGG pathway meni00790
Organism: Methylobacterium sp. NI91 (Prokaryotes > Bacteria > Alphaproteobacteria > Methylobacterium)
Projected from a reference pathway through KEGG orthologs, so not all of it need apply to this organism.
Class: Metabolism > Metabolism of cofactors and vitamins

PreQ1 biosynthesis, GTP => 7-Aminomethyl-7-deazaguanine (module M00988, complete in this genome)
(1) GTP => Formamidopyrimidine nucleoside triphosphate. GTP + H2O <=> Formamidopyrimidine nucleoside triphosphate (R00428, EC 3.5.4.16). Catalysed by GTP cyclohydrolase IA: folE (GU700_10240).
(2) Formamidopyrimidine nucleoside triphosphate => 2,5-Diaminopyrimidine nucleoside triphosphate. Formamidopyrimidine nucleoside triphosphate + H2O <=> 2,5-Diaminopyrimidine nucleoside triphosphate + Formate (R05046, EC 3.5.4.16). Catalysed by GTP cyclohydrolase IA: folE.
(3) 2,5-Diaminopyrimidine nucleoside triphosphate <=> 2,5-Diamino-6-(5'-triphosphoryl-3',4'-trihydroxy-2'-oxopentyl)-amino-4-oxopyrimidine (R05048, EC 3.5.4.16). Catalysed by GTP cyclohydrolase IA: folE.
(4) 2,5-Diamino-6-(5'-triphosphoryl-3',4'-trihydroxy-2'-oxopentyl)-amino-4-oxopyrimidine => 7,8-Dihydroneopterin 3'-triphosphate. 7,8-Dihydroneopterin 3'-triphosphate + H2O <=> 2,5-Diamino-6-(5'-triphosphoryl-3',4'-trihydroxy-2'-oxopentyl)-amino-4-oxopyrimidine (R04639, EC 3.5.4.16). Catalysed by GTP cyclohydrolase IA: folE.
(5) 7,8-Dihydroneopterin 3'-triphosphate => 6-Carboxy-5,6,7,8-tetrahydropterin. 7,8-Dihydroneopterin 3'-triphosphate + H2O <=> 6-Carboxy-5,6,7,8-tetrahydropterin + Acetaldehyde + Triphosphate (R09959, EC 4.1.2.50). Catalysed by 6-pyruvoyltetrahydropterin/6-carboxytetrahydropterin synthase: queD (GU700_05130).
(6) 6-Carboxy-5,6,7,8-tetrahydropterin => 7-Carboxy-7-carbaguanine. 6-Carboxy-5,6,7,8-tetrahydropterin <=> 7-Carboxy-7-carbaguanine + Ammonia (R10002, EC 4.3.99.3). Catalysed by 7-carboxy-7-deazaguanine synthase: queE (GU700_05160).
(7) 7-Carboxy-7-carbaguanine => 7-Cyano-7-carbaguanine. 2 ATP + Ammonia + 7-Carboxy-7-carbaguanine <=> 2 AMP + 2 Diphosphate + 7-Cyano-7-carbaguanine (R09978, EC 6.3.4.20). Catalysed by 7-cyano-7-deazaguanine synthase: queC (GU700_05125), GU700_18195.
(8) 7-Cyano-7-carbaguanine => 7-Aminomethyl-7-carbaguanine. 7-Aminomethyl-7-carbaguanine + 2 NADP+ <=> 7-Cyano-7-carbaguanine + 2 NADPH + 2 H+ (R07605, EC 1.7.1.13). Catalysed by 7-cyano-7-deazaguanine reductase: queF (GU700_12725).

Molybdenum cofactor biosynthesis, GTP => molybdenum cofactor (module M00880, complete in this genome)
(1) GTP => (8S)-3',8-Cyclo-7,8-dihydroguanosine 5'-triphosphate. GTP + S-Adenosyl-L-methionine + Reduced acceptor <=> (8S)-3',8-Cyclo-7,8-dihydroguanosine 5'-triphosphate + 5'-Deoxyadenosine + L-Methionine + Acceptor (R09394, EC 4.1.99.22). Catalysed by GTP 3',8-cyclase: moaA (GU700_12030).
(2) (8S)-3',8-Cyclo-7,8-dihydroguanosine 5'-triphosphate => Precursor Z. (8S)-3',8-Cyclo-7,8-dihydroguanosine 5'-triphosphate + H2O <=> Precursor Z + Diphosphate (R11372, EC 4.6.1.17). Catalysed by cyclic pyranopterin monophosphate synthase: moaC (GU700_23450).
(3) Precursor Z => Molybdopterin. Precursor Z + 2 Thiocarboxy-[sulfur-carrier protein] <=> Molybdopterin + 2 Sulfur-carrier protein (R09395, EC 2.8.1.12). Catalysed by molybdopterin synthase catalytic subunit: GU700_06885.
(4) Molybdopterin => Adenylated molybdopterin. ATP + Molybdopterin <=> Diphosphate + Adenylated molybdopterin (R09726, EC 2.7.7.75). Catalysed by molybdopterin adenylyltransferase: moaB (GU700_04300).
(5) Adenylated molybdopterin => Molybdoenzyme molybdenum cofactor. Adenylated molybdopterin + Molybdate <=> Molybdoenzyme molybdenum cofactor + AMP + H2O (R09735, EC 2.10.1.1). Catalysed by molybdopterin molybdotransferase: GU700_12985, GU700_12990, GU700_13000, GU700_23455.

Tetrahydrofolate biosynthesis, GTP => THF (module M00126, partly present)
(1) GTP => Formamidopyrimidine nucleoside triphosphate. Reaction R00428 (folE), as in step 1 of module M00988.
(2) Formamidopyrimidine nucleoside triphosphate => 2,5-Diaminopyrimidine nucleoside triphosphate. Reaction R05046 (folE), as in step 2 of module M00988.
(3) 2,5-Diaminopyrimidine nucleoside triphosphate => 2,5-Diamino-6-(5'-triphosphoryl-3',4'-trihydroxy-2'-oxopentyl)-amino-4-oxopyrimidine. Reaction R05048 (folE), as in step 3 of module M00988.
(4) 2,5-Diamino-6-(5'-triphosphoryl-3',4'-trihydroxy-2'-oxopentyl)-amino-4-oxopyrimidine => 7,8-Dihydroneopterin 3'-triphosphate. Reaction R04639 (folE), as in step 4 of module M00988.
(5) 7,8-Dihydroneopterin 3'-triphosphate => Dihydroneopterin phosphate. Reaction R04638. No gene is listed for this step.
(6) Dihydroneopterin phosphate => 7,8-Dihydroneopterin. Reaction R04621. No gene is listed for this step.
(7) 7,8-Dihydroneopterin => 6-(Hydroxymethyl)-7,8-dihydropterin. 7,8-Dihydroneopterin <=> Glycolaldehyde + 6-(Hydroxymethyl)-7,8-dihydropterin (R03504, EC 4.1.2.25). Catalysed by 7,8-dihydroneopterin aldolase/epimerase/oxygenase: folB (GU700_08200).
(8) 6-(Hydroxymethyl)-7,8-dihydropterin => 6-Hydroxymethyl-7,8-dihydropterin diphosphate. ATP + 6-(Hydroxymethyl)-7,8-dihydropterin <=> AMP + 6-Hydroxymethyl-7,8-dihydropterin diphosphate (R03503, EC 2.7.6.3). Catalysed by 2-amino-4-hydroxy-6-hydroxymethyldihydropteridine diphosphokinase: folK (GU700_08195).
(9) From the product of step 7: 6-(Hydroxymethyl)-7,8-dihydropterin => Dihydropteroate. 6-(Hydroxymethyl)-7,8-dihydropterin + 4-Aminobenzoate <=> Dihydropteroate + H2O (R03066, EC 2.5.1.15). Catalysed by dihydropteroate synthase: folP (GU700_08205).
(10) From the product of step 8: 6-Hydroxymethyl-7,8-dihydropterin diphosphate => Dihydropteroate. 6-Hydroxymethyl-7,8-dihydropterin diphosphate + 4-Aminobenzoate <=> Diphosphate + Dihydropteroate (R03067, EC 2.5.1.15). Catalysed by dihydropteroate synthase: folP.
(11) Dihydropteroate => Dihydrofolate. ATP + Dihydropteroate + L-Glutamate <=> ADP + Orthophosphate + Dihydrofolate (R02237, EC 6.3.2.12, 6.3.2.17). Catalysed by dihydrofolate synthase / folylpolyglutamate synthase: GU700_22260.
(12) Dihydrofolate <=> Tetrahydrofolate. Tetrahydrofolate + NAD+ <=> Dihydrofolate + NADH + H+ (R00936, EC 1.5.1.3). Catalysed by dihydrofolate reductase: GU700_12070. Alternatively: Tetrahydrofolate + NADP+ <=> Dihydrofolate + NADPH + H+ (R00939, EC 1.5.1.3). Catalysed by dihydrofolate reductase: GU700_12070.

Further reactions
* GTP => 2,5-Diamino-6-(5-phospho-D-ribosylamino)pyrimidin-4(3H)-one. GTP + 4 H2O <=> Formate + 2,5-Diamino-6-(5-phospho-D-ribosylamino)pyrimidin-4(3H)-one + 2 Orthophosphate (R00425, EC 3.5.4.25). Catalysed by 3,4-dihydroxy 2-butanone 4-phosphate synthase / GTP cyclohydrolase II: ribB (GU700_13700).
* 7,8-Dihydroneopterin 3'-triphosphate => 6-Pyruvoyltetrahydropterin. 7,8-Dihydroneopterin 3'-triphosphate <=> 6-Pyruvoyltetrahydropterin + Triphosphate (R04286, EC 4.2.3.12). Catalysed by 6-pyruvoyltetrahydropterin/6-carboxytetrahydropterin synthase: queD.
* 7,8-Dihydroneopterin => 7,8-Dihydroxanthopterin. 7,8-Dihydroneopterin + Oxygen <=> 7,8-Dihydroxanthopterin + Formate + Glycolaldehyde (R11037, EC 1.13.11.81). Catalysed by 7,8-dihydroneopterin aldolase/epimerase/oxygenase: folB.
* 7,8-Dihydroneopterin <=> 7,8-Dihydromonapterin (R11073, EC 5.1.99.8). Catalysed by 7,8-dihydroneopterin aldolase/epimerase/oxygenase: folB.
* 4-(beta-D-Ribofuranosyl)aniline 5'-phosphate + 6-Hydroxymethyl-7,8-dihydropterin diphosphate => N-[(7,8-Dihydropterin-6-yl)methyl]-4-(beta-D-ribofuranosyl)aniline 5'-phosphate. 6-Hydroxymethyl-7,8-dihydropterin diphosphate + 4-(beta-D-Ribofuranosyl)aniline 5'-phosphate <=> N-[(7,8-Dihydropterin-6-yl)methyl]-4-(beta-D-ribofuranosyl)aniline 5'-phosphate + Diphosphate (R10339, EC 2.5.1.105). Catalysed by 7,8-dihydropterin-6-yl-methyl-4-(beta-D-ribofuranosyl)aminobenzene 5'-phosphate synthase: GU700_19410.
* Dihydrofolate <=> Folate. Dihydrofolate + NAD+ <=> Folate + NADH + H+ (R02235, EC 1.5.1.3). Catalysed by dihydrofolate reductase: GU700_12070.
* Folate => Tetrahydrofolate. Tetrahydrofolate + 2 NAD+ <=> Folate + 2 NADH + 2 H+ (R00937, EC 1.5.1.3). Catalysed by dihydrofolate reductase: GU700_12070.
* Tetrahydrofolate <=> THF-L-glutamate. ATP + Tetrahydrofolate + L-Glutamate <=> ADP + Orthophosphate + THF-L-glutamate (R00942, EC 6.3.2.17). Catalysed by dihydrofolate synthase / folylpolyglutamate synthase: GU700_22260.
* Folate => Tetrahydrofolate. Tetrahydrofolate + 2 NADP+ <=> Folate + 2 NADPH + 2 H+ (R00940, EC 1.5.1.3). Catalysed by dihydrofolate reductase: GU700_12070.
* Dihydrofolate <=> Folate. Dihydrofolate + NADP+ <=> Folate + NADPH + H+ (R02236, EC 1.5.1.3). Catalysed by dihydrofolate reductase: GU700_12070.
* 4a-Hydroxytetrahydrobiopterin => Dihydrobiopterin. 4a-Hydroxytetrahydrobiopterin <=> Dihydrobiopterin + H2O (R04734, EC 4.2.1.96). Catalysed by 4a-hydroxytetrahydrobiopterin dehydratase: GU700_08160.
* 7,8-Dihydrobiopterin => Tetrahydrobiopterin. Tetrahydrobiopterin + NADP+ <=> 7,8-Dihydrobiopterin + NADPH + H+ (R11765, EC 1.5.1.3). Catalysed by dihydrofolate reductase: GU700_12070.
* Molybdoenzyme molybdenum cofactor => Guanylyl molybdenum cofactor. Molybdoenzyme molybdenum cofactor + GTP <=> Guanylyl molybdenum cofactor + Diphosphate (R11581, EC 2.7.7.77). Catalysed by molybdenum cofactor guanylyltransferase: mobA (GU700_22980).
* Chorismate => 4-Amino-4-deoxychorismate. Chorismate + L-Glutamine <=> 4-Amino-4-deoxychorismate + L-Glutamate (R01716, EC 2.6.1.85). Catalysed by para-aminobenzoate synthetase component II: GU700_19270; para-aminobenzoate synthetase component I: pabB (GU700_19275).
* 7,8-Dihydromethanopterin => 5,6,7,8-Tetrahydromethanopterin. 5,6,7,8-Tetrahydromethanopterin + NADP+ <=> 7,8-Dihydromethanopterin + H+ + NADPH (R03388, EC 1.5.1.47). Catalysed by dihydromethanopterin reductase: GU700_19390.
* 5,6,7,8-Tetrahydromethanopterin => Tetrahydrosarcinapterin. ATP + 5,6,7,8-Tetrahydromethanopterin + L-Glutamate <=> ADP + Orthophosphate + Tetrahydrosarcinapterin (R09594, EC 6.3.2.33). Catalysed by tetrahydromethanopterin:alpha-L-glutamate ligase: GU700_08295.
* 5-Phospho-alpha-D-ribose 1-diphosphate + 4-Hydroxybenzoate => 4-(beta-D-Ribofuranosyl)phenol 5'-phosphate. 5-Phospho-alpha-D-ribose 1-diphosphate + 4-Hydroxybenzoate <=> 4-(beta-D-Ribofuranosyl)phenol 5'-phosphate + CO2 + Diphosphate (R11102, EC 2.4.2.54). Catalysed by beta-ribofuranosylaminobenzene 5'-phosphate synthase: GU700_08275.
* THF-polyglutamate <=> THF-polyglutamate. ATP + THF-polyglutamate(n) + L-Glutamate <=> ADP + Orthophosphate + THF-polyglutamate(n+1) (R04241, EC 6.3.2.17). Catalysed by dihydrofolate synthase / folylpolyglutamate synthase: GU700_22260.

Other genes on the map
* GU700_04650
* GU700_04655

Modules complete in this genome
* Molybdenum cofactor biosynthesis, GTP => molybdenum cofactor (M00880)
* PreQ1 biosynthesis, GTP => 7-Aminomethyl-7-deazaguanine (M00988)
